Retinol metabolism in Liquorilactobacillus vini DSM 20605
Subsystem of Lactobacillus vini DSM 20605 (Tjmoutinho/Lactobacillus), a genome-scale metabolic model of Liquorilactobacillus vini DSM 20605. It holds 4 reactions and 3 genes.
The model file names no subsystems; reactions are grouped by the subsystem or pathway that their identifiers have in BiGG, VMH, KEGG or MetaCyc, so a group may be only a fragment of its pathway.

reaction | equation | compartment | EC | gene rule | PMID
Palmitoyl-CoA:retinol O-acyltransferase | Palmitoyl-CoA + Retinol <=> CoA + Retinol palmitate | cytosol | 2.3.1.76 | 1133569_._3_._peg_._1330 | -
Acyl-CoA:retinol O-acyltransferase | Retinol + Acyl-CoA <=> CoA + H+ + Retinyl ester | cytosol | 2.3.1.76 | 1133569_._3_._peg_._1330 | -
Retinol:NAD+ oxidoreductase | NAD + Retinol <=> NADH + H+ + Retinal | cytosol | 1.1.1.1, 1.1.1.105 | 1133569_._3_._peg_._226 or 1133569_._3_._peg_._638 | -
Palmitoyl-CoA:retinol O-acyltransferase | Palmitoyl-CoA + 11-cis-Retinol <=> CoA + 11-cis-Retinyl palmitate | cytosol | 2.3.1.76 | 1133569_._3_._peg_._1330 | -

Genes: 1133569_._3_._peg_._1330, 1133569_._3_._peg_._226, 1133569_._3_._peg_._638